A KEGG organism pathway
Organism: Neisseria meningitidis alpha710 (serogroup B) (Prokaryotes > Bacteria > Betaproteobacteria > Neisseria)
Derived from the reference map by orthology, which does not show that the pathway is active here.

Reactions:
1D-myo-Inositol 3-phosphate => myo-Inositol. 1D-myo-Inositol 3-phosphate + H2O <=> myo-Inositol + Orthophosphate (R01187, EC 3.1.3.25). Catalysed by myo-inositol-1(or 4)-monophosphatase: suhB (NMBB_1491), NMBB_2196.
Inositol 1-phosphate => myo-Inositol. Inositol 1-phosphate + H2O <=> myo-Inositol + Orthophosphate (R01185, EC 3.1.3.25). Catalysed by myo-inositol-1(or 4)-monophosphatase: suhB, NMBB_2196.
Glycerone phosphate => D-Glyceraldehyde 3-phosphate. D-Glyceraldehyde 3-phosphate <=> Glycerone phosphate (R01015, EC 5.3.1.1). Catalysed by triosephosphate isomerase (TIM): NMBB_2152.
myo-Inositol 4-phosphate => myo-Inositol. myo-Inositol 4-phosphate + H2O <=> myo-Inositol + Orthophosphate (R01186, EC 3.1.3.25). Catalysed by myo-inositol-1(or 4)-monophosphatase: suhB, NMBB_2196.

The pathway described above: Inositol phosphate metabolism - Neisseria meningitidis alpha710 (serogroup B)
KEGG pathway nmp00562
Class: Metabolism > Carbohydrate metabolism
